32021.6 (emmamglass/PATHGENN): Phenylalanine metabolism
Organism: Campylobacter jejuni subsp. doylei
7 reactions and 10 genes.
The model file names no subsystems; reactions are grouped by the subsystem or pathway that their identifiers have in BiGG, VMH, KEGG or MetaCyc, so a group may be only a fragment of its pathway.
The model names genes by KEGG entries, such as cjd:JJD26997_1646. These are probably homologs, not this organism's own genes.

reaction | equation | compartment | EC | gene rule | PMID
rxn38254_c: Phenylalanine Transaminase | Phenylpyruvate + L-Glutamate ⇌ L-Phenylalanine + 2-Oxoglutarate | cytosol | 2.6.1.1, 2.6.1.5, 2.6.1.57 | cjd:JJD26997_1646 or cjd:JJD26997_1250 | -
rxn01037_c: N-Benzoylglycine amidohydrolase | Hippurate + H2O ⇌ Benzoate + Glycine | cytosol | 3.5.1.32 | cjd:JJD26997_0803 or thd:BHV28_17330 | -
rxn32389_c: 2-phenylacetamide amidohydrolase | 2-Phenylacetamide + H2O + H+ ⇌ NH3 + PACT | cytosol | 3.5.1.4 | lagg:B0E33_10030 or vei:Veis_0353 | -
rxn30045_c: Phenylacetate-Coa Ligase | PACT + ATP + CoA → Phenylacetyl-CoA + PPi + AMP + 2 H+ | cytosol | 6.2.1.30 | dba:Dbac_1405 or dwd:DSCW_47150 | -
rxn00540_c: 4-Hydroxy-2-Oxopentanoate Pyruvate-Lyase (Acetaldehyde-Forming) | Pyruvate + Acetaldehyde ⇌ 4-Hydroxy-2-oxovalerate | cytosol | 4.1.3.39 | cjd:JJD26997_0727 | -
rxn04604_c: 2-hydroxy-6-ketononotrienedioate hydrolase | 2-Hydroxy-6-ketononatrienedioate + H2O → Oxopent-4-enoate + H+ + Fumarate | cytosol | 3.7.1.-, 3.7.1.14 | crx:CRECT_1183 | -
rxn01895_c: 2-Hydroxy-6-Oxonona-2,4-Diene-1,9-Dioate Succinylhydrolase | 2-Hydroxy-6-oxonona-2,4-diene-1,9-dioate + H2O → Succinate + H+ + Oxopent-4-enoate | cytosol | 3.7.1.-, 3.7.1.14 | crx:CRECT_1183 | -

Genes: cjd:JJD26997_1646, cjd:JJD26997_1250, cjd:JJD26997_0803, thd:BHV28_17330, dba:Dbac_1405, dwd:DSCW_47150, lagg:B0E33_10030, vei:Veis_0353, cjd:JJD26997_0727, crx:CRECT_1183